# Metabolic pathways - Desulfolithobacter dissulfuricans (part 4 of 5)
KEGG pathway ddu01100
Organism: Desulfolithobacter dissulfuricans (Prokaryotes > Bacteria > Thermodesulfobacteriota > Desulfolithobacter)
The steps and any description are KEGG's general ones. This genome's genes are matched to them by orthology.

[Further reactions]
* (2S)-Ethylmalonyl-CoA <=> (2R)-Ethylmalonyl-CoA (R09979, EC 5.1.99.1). Catalysed by methylmalonyl-CoA/ethylmalonyl-CoA epimerase: GF1_29650.
* 2-Oxoglutarate <=> L-Glutamate. L-Glutamate + NADP+ + H2O <=> 2-Oxoglutarate + Ammonia + NADPH + H+ (R00248, EC 1.4.1.13, 1.4.1.4). Catalysed by glutamate dehydrogenase (NADP+): gdhA (GF1_22110); glutamate synthase (NADPH) large chain: GF1_04780; glutamate synthase (NADPH) small chain: GF1_24990.
* D-Erythrose 4-phosphate + Glycerone phosphate <=> Sedoheptulose 1,7-bisphosphate. Sedoheptulose 1,7-bisphosphate <=> Glycerone phosphate + D-Erythrose 4-phosphate (R01829, EC 4.1.2.13). Catalysed by fructose-bisphosphate aldolase, class II: GF1_13220.
* S-Methyl-5-thio-D-ribose 1-phosphate <=> S-Methyl-5-thio-D-ribulose 1-phosphate (R04420, EC 5.3.1.23). Catalysed by methylthioribose-1-phosphate isomerase: mtnA (GF1_19260).
* trans-Anhydromevalonate 5-phosphate <=> Isopentenyl phosphate. trans-Anhydromevalonate 5-phosphate <=> Isopentenyl phosphate + CO2 (R12895, EC 4.1.1.126). Catalysed by flavin prenyltransferase: ubiX (GF1_18850).
* 5-Oxopentanoate <=> Glutarate. 5-Oxopentanoate + NAD+ + H2O <=> Glutarate + NADH + H+ (R02401, EC 1.2.1.20). Catalysed by succinate-semialdehyde dehydrogenase / glutarate-semialdehyde dehydrogenase: davD (GF1_22000).
* Precorrin 3B <=> Precorrin 4. S-Adenosyl-L-methionine + Precorrin 3B <=> S-Adenosyl-L-homocysteine + Precorrin 4 (R05180, EC 2.1.1.131). Catalysed by precorrin-3B C17-methyltransferase / cobalt-factor III methyltransferase: GF1_00190.
* Precorrin 4 <=> Precorrin 5. S-Adenosyl-L-methionine + Precorrin 4 <=> S-Adenosyl-L-homocysteine + Precorrin 5 (R05181, EC 2.1.1.133). Catalysed by precorrin-4/cobalt-precorrin-4 C11-methyltransferase: cbiF.
* Precorrin 8X <=> Hydrogenobyrinate (R05177, EC 5.4.99.61). Catalysed by precorrin-8X/cobalt-precorrin-8 methylmutase: cbiC.
* Hydrogenobyrinate <=> Hydrogenobyrinate a,c diamide. Hydrogenobyrinate + 2 L-Glutamine + 2 ATP + 2 H2O <=> Hydrogenobyrinate a,c diamide + 2 Orthophosphate + 2 L-Glutamate + 2 ADP (R05224, EC 6.3.5.9). Catalysed by cobyrinic acid a,c-diamide synthase: cobB, cbiA.
* 5-Phospho-alpha-D-ribose 1-diphosphate <=> 1-(5-Phospho-D-ribosyl)-ATP. 1-(5-Phospho-D-ribosyl)-ATP + Diphosphate <=> ATP + 5-Phospho-alpha-D-ribose 1-diphosphate (R01071, EC 2.4.2.17). Catalysed by ATP phosphoribosyltransferase: hisG (GF1_13860).
* Phosphoribosyl-AMP <=> 5-(5-Phospho-D-ribosylaminoformimino)-1-(5-phosphoribosyl)-imidazole-4-carboxamide. Phosphoribosyl-AMP + H2O <=> 5-(5-Phospho-D-ribosylaminoformimino)-1-(5-phosphoribosyl)-imidazole-4-carboxamide (R04037, EC 3.5.4.19). Catalysed by phosphoribosyl-AMP cyclohydrolase: GF1_13850.
* N-(5'-Phospho-D-1'-ribulosylformimino)-5-amino-1-(5''-phospho-D-ribosyl)-4-imidazolecarboxamide <=> D-erythro-1-(Imidazol-4-yl)glycerol 3-phosphate. N-(5'-Phospho-D-1'-ribulosylformimino)-5-amino-1-(5''-phospho-D-ribosyl)-4-imidazolecarboxamide + L-Glutamine <=> D-erythro-1-(Imidazol-4-yl)glycerol 3-phosphate + 1-(5'-Phosphoribosyl)-5-amino-4-imidazolecarboxamide + L-Glutamate (R04558, EC 4.3.2.10). Catalysed by imidazole glycerol-phosphate synthase subunit HisH: GF1_06110.
* D-erythro-1-(Imidazol-4-yl)glycerol 3-phosphate <=> 3-(Imidazol-4-yl)-2-oxopropyl phosphate. D-erythro-1-(Imidazol-4-yl)glycerol 3-phosphate <=> 3-(Imidazol-4-yl)-2-oxopropyl phosphate + H2O (R03457, EC 4.2.1.19). Catalysed by imidazoleglycerol-phosphate dehydratase: hisB (GF1_05840).
* 3-(Imidazol-4-yl)-2-oxopropyl phosphate <=> L-Histidinol phosphate. L-Histidinol phosphate + 2-Oxoglutarate <=> 3-(Imidazol-4-yl)-2-oxopropyl phosphate + L-Glutamate (R03243, EC 2.6.1.9). Catalysed by histidinol-phosphate aminotransferase: hisC (GF1_30630).
* L-Histidinol <=> L-Histidinal. L-Histidinol + NAD+ <=> L-Histidinal + NADH + H+ (R03012, EC 1.1.1.23). Catalysed by histidinol dehydrogenase: GF1_05010.
* L-Histidinal <=> L-Histidine. L-Histidinal + H2O + NAD+ <=> L-Histidine + NADH + H+ (R01163, EC 1.1.1.23). Catalysed by histidinol dehydrogenase: GF1_05010.
* D-Glycerate <=> 2-Phospho-D-glycerate. D-Glycerate + ATP <=> 2-Phospho-D-glycerate + ADP (R08572, EC 2.7.1.165). Catalysed by glycerate 2-kinase: GF1_27120.
* 2-Phosphoglycolate <=> Glycolate. 2-Phosphoglycolate + H2O <=> Glycolate + Orthophosphate (R01334, EC 3.1.3.18). Catalysed by phosphoglycolate phosphatase: gph (GF1_12680), GF1_28960.
* Glycolate + Oxygen <=> Glyoxylate + Hydrogen peroxide (R00475, EC 1.1.3.15). Catalysed by glycolate dehydrogenase FAD-linked subunit: glcD-1 (GF1_01600).
* D-Ribulose 1-phosphate <=> Glycerone phosphate. D-Ribulose 1-phosphate <=> Glycerone phosphate + Glycolaldehyde (R12696, EC 4.1.2.17). Catalysed by L-fuculose-phosphate aldolase: GF1_19250.
* Demethylmenaquinol <=> Menaquinol. Demethylmenaquinol + S-Adenosyl-L-methionine <=> Menaquinol + S-Adenosyl-L-homocysteine (R09736, EC 2.1.1.163). Catalysed by demethylmenaquinone methyltransferase / 2-methoxy-6-polyprenyl-1,4-benzoquinol methylase: ubiE (GF1_18860).
* 4-Hydroxybenzoate + all-trans-Polyprenyl diphosphate <=> 4-Hydroxy-3-polyprenylbenzoate. all-trans-Polyprenyl diphosphate + 4-Hydroxybenzoate <=> 4-Hydroxy-3-polyprenylbenzoate + Diphosphate (R05000, EC 2.5.1.39). Catalysed by 4-hydroxybenzoate polyprenyltransferase: GF1_18840.
* 4-Hydroxy-3-polyprenylbenzoate <=> 2-Polyprenylphenol. 2-Polyprenylphenol + CO2 <=> 4-Hydroxy-3-polyprenylbenzoate (R04985, EC 4.1.1.98). Catalysed by flavin prenyltransferase: ubiX.
* 2-Methoxy-6-all-trans-polyprenyl-1,4-benzoquinol <=> 5-Methoxy-2-methyl-3-(all-trans-polyprenyl)benzene-1,4-diol. S-Adenosyl-L-methionine + 2-Methoxy-6-all-trans-polyprenyl-1,4-benzoquinol <=> S-Adenosyl-L-homocysteine + 5-Methoxy-2-methyl-3-(all-trans-polyprenyl)benzene-1,4-diol (R09737, EC 2.1.1.201). Catalysed by demethylmenaquinone methyltransferase / 2-methoxy-6-polyprenyl-1,4-benzoquinol methylase: ubiE.
* N-Succinyl-2-L-amino-6-oxoheptanedioate <=> N-Succinyl-LL-2,6-diaminoheptanedioate. N-Succinyl-LL-2,6-diaminoheptanedioate + 2-Oxoglutarate <=> N-Succinyl-2-L-amino-6-oxoheptanedioate + L-Glutamate (R04475, EC 2.6.1.17). Catalysed by acetylornithine/N-succinyldiaminopimelate aminotransferase: argD.
* Phenylacetic acid <=> Phenylacetyl-CoA. ATP + Phenylacetic acid + CoA <=> AMP + Diphosphate + Phenylacetyl-CoA (R02539, EC 6.2.1.30). Catalysed by phenylacetate-CoA ligase: paaK-2 (GF1_03280), paaK-1 (GF1_03350), GF1_31050.
* Coproporphyrin III <=> Fe-coproporphyrin III. Fe-coproporphyrin III + 2 H+ <=> Coproporphyrin III + Fe2+ (R11329, EC 4.99.1.9). Catalysed by protoporphyrin/coproporphyrin ferrochelatase: hemH.
* (Z)-But-2-ene-1,2,3-tricarboxylate <=> (2S,3R)-3-Hydroxybutane-1,2,3-tricarboxylate. (2S,3R)-3-Hydroxybutane-1,2,3-tricarboxylate <=> (Z)-But-2-ene-1,2,3-tricarboxylate + H2O (R04425, EC 4.2.1.99). Catalysed by aconitate hydratase A / 2-methylisocitrate dehydratase: GF1_05540.
* L-Leucine <=> 4-Methyl-2-oxopentanoate. L-Leucine + 2-Oxoglutarate <=> 4-Methyl-2-oxopentanoate + L-Glutamate (R01090, EC 2.6.1.42). Catalysed by branched-chain amino acid aminotransferase: ilvK.
* Oxaloacetate <=> L-Aspartate. L-Aspartate + 2-Oxoglutarate <=> Oxaloacetate + L-Glutamate (R00355, EC 2.6.1.1). Catalysed by aspartate aminotransferase: GF1_04200; aspartate aminotransferase: GF1_07040.
* Coenzyme M 7-mercaptoheptanoylthreonine-phosphate heterodisulfide <=> Coenzyme B + Coenzyme M. Coenzyme B + Coenzyme M + 2 Oxidized ferredoxin <=> Coenzyme M 7-mercaptoheptanoylthreonine-phosphate heterodisulfide + 2 Reduced ferredoxin + 2 H+ (R11931, EC 1.8.7.3). Catalysed by heterodisulfide reductase subunit A2: GF1_14250, GF1_18180; heterodisulfide reductase subunit C2: GF1_00860.
* Coenzyme M 7-mercaptoheptanoylthreonine-phosphate heterodisulfide <=> Coenzyme B + Coenzyme M. Coenzyme B + Coenzyme M + 2 Coenzyme F420 + 2 Reduced ferredoxin + 2 H+ <=> Coenzyme M 7-mercaptoheptanoylthreonine-phosphate heterodisulfide + 2 Reduced coenzyme F420 + 2 Oxidized ferredoxin (R11928, EC 1.8.98.4). Catalysed by heterodisulfide reductase subunit A2: GF1_14250, GF1_18180; heterodisulfide reductase subunit C2: GF1_00860.
* Coenzyme M 7-mercaptoheptanoylthreonine-phosphate heterodisulfide <=> Coenzyme B + Coenzyme M. Coenzyme B + Coenzyme M + 2 Reduced ferredoxin + 2 H+ <=> Coenzyme M 7-mercaptoheptanoylthreonine-phosphate heterodisulfide + 2 Oxidized ferredoxin + 2 Hydrogen (R11943, EC 1.8.98.5). Catalysed by heterodisulfide reductase subunit A2: GF1_14250, GF1_18180; heterodisulfide reductase subunit C2: GF1_00860; F420-non-reducing hydrogenase large subunit: GF1_18140; F420-non-reducing hydrogenase iron-sulfur subunit: GF1_00870, hdrG (GF1_06300).
* Coenzyme M 7-mercaptoheptanoylthreonine-phosphate heterodisulfide <=> Coenzyme B + Coenzyme M. Coenzyme B + Coenzyme M + 2 Reduced ferredoxin + 2 CO2 + 2 H+ <=> Coenzyme M 7-mercaptoheptanoylthreonine-phosphate heterodisulfide + 2 Oxidized ferredoxin + 2 Formate (R11944, EC 1.8.98.6). Catalysed by heterodisulfide reductase subunit A2: GF1_14250, GF1_18180; heterodisulfide reductase subunit C2: GF1_00860; F420-non-reducing hydrogenase iron-sulfur subunit: GF1_00870, hdrG.
* Anthraniloyl-CoA <=> 2-Methylquinolin-4-ol. Anthraniloyl-CoA + 2 Malonyl-CoA <=> 2-Methylquinolin-4-ol + 3 CO2 + 3 CoA (R12049, EC 2.3.1.-). Catalysed by acyl carrier protein: acpP (GF1_10300), GF1_25190.
* Indoleglycerol phosphate <=> Indole. Indoleglycerol phosphate <=> Indole + D-Glyceraldehyde 3-phosphate (R02340, EC 4.2.1.20). Catalysed by tryptophan synthase beta chain: trpB_1; tryptophan synthase beta chain: trpB_2.
* D-4'-Phosphopantothenate <=> (R)-4'-Phosphopantothenoyl-L-cysteine. CTP + D-4'-Phosphopantothenate + L-Cysteine <=> CMP + Diphosphate + (R)-4'-Phosphopantothenoyl-L-cysteine (R04231, EC 6.3.2.5). Catalysed by phosphopantothenoylcysteine decarboxylase / phosphopantothenate---cysteine ligase: GF1_10490.
* (R)-4'-Phosphopantothenoyl-L-cysteine <=> Pantetheine 4'-phosphate. (R)-4'-Phosphopantothenoyl-L-cysteine <=> Pantetheine 4'-phosphate + CO2 (R03269, EC 4.1.1.36). Catalysed by phosphopantothenoylcysteine decarboxylase / phosphopantothenate---cysteine ligase: GF1_10490.
* Pantetheine 4'-phosphate <=> Dephospho-CoA. ATP + Pantetheine 4'-phosphate <=> Diphosphate + Dephospho-CoA (R03035, EC 2.7.7.3). Catalysed by pantetheine-phosphate adenylyltransferase: coaD (GF1_20180).
* Nitrogen <=> Ammonia. 16 ATP + Nitrogen + 8 Reduced ferredoxin + 8 H+ + 16 H2O <=> 16 Orthophosphate + 16 ADP + 8 Oxidized ferredoxin + 2 Ammonia + Hydrogen (R05185, EC 1.18.6.1). Catalysed by nitrogenase molybdenum-iron protein alpha chain: nifD (GF1_02390); nitrogenase iron protein NifH: nifH (GF1_02420); nitrogenase molybdenum-iron protein beta chain: nifK (GF1_02380).
* Hydroxylamine <=> Nitrite. Hydroxylamine + H2O + 4 Ferricytochrome c <=> Nitrite + 4 Ferrocytochrome c + 5 H+ (R10164, EC 1.7.2.6). Catalysed by hydroxylamine dehydrogenase: GF1_22420.
* Acetate <=> Acetyl-CoA. ATP + Acetate + CoA <=> AMP + Diphosphate + Acetyl-CoA (R00235, EC 6.2.1.1). Catalysed by acetyl-CoA synthetase: acsA (GF1_25320).
* Acetyl-CoA <=> 5-Methyl-5,6,7,8-tetrahydromethanopterin. Acetyl-CoA + 5,6,7,8-Tetrahydromethanopterin <=> CoA + 5-Methyl-5,6,7,8-tetrahydromethanopterin + CO (R09096). Catalysed by acetyl-CoA decarbonylase/synthase, CODH/ACS complex subunit gamma: GF1_14220.
* IMP <=> Inosine. IMP + H2O <=> Inosine + Orthophosphate (R01126, EC 3.1.3.5, 3.1.3.-). Catalysed by 5'/3'-nucleotidase: surE; GMP/IMP 5'-nucleotidase: GF1_32320.
* AMP <=> Adenosine. AMP + H2O <=> Adenosine + Orthophosphate (R00183, EC 3.1.3.5). Catalysed by 5'/3'-nucleotidase: surE.
* Inosine <=> Hypoxanthine. Inosine + Orthophosphate <=> Hypoxanthine + alpha-D-Ribose 1-phosphate (R01863, EC 2.4.2.1). Catalysed by purine-nucleoside phosphorylase: GF1_04710.
* UDP-N-acetyl-alpha-D-glucosamine <=> UDP-2-acetamido-2,6-dideoxy-beta-L-arabino-hexos-4-ulose. UDP-N-acetyl-alpha-D-glucosamine <=> UDP-2-acetamido-2,6-dideoxy-beta-L-arabino-hexos-4-ulose + H2O (R09697, EC 4.2.1.115). Catalysed by UDP-N-acetylglucosamine 4,6-dehydratase: pseB (GF1_08720).
* D-Glucose 1-phosphate <=> ADP-glucose. ATP + D-Glucose 1-phosphate <=> Diphosphate + ADP-glucose (R00948, EC 2.7.7.27). Catalysed by glucose-1-phosphate adenylyltransferase: glgC_1 (GF1_22940), glgC_2 (GF1_22950).
* Starch <=> Maltodextrin. Starch + n H2O <=> (n+1) Maltodextrin (R11261, EC 3.2.1.68). Catalysed by isoamylase: glgX (GF1_01300).
* 7,8-Dihydroneopterin 3'-triphosphate <=> 6-Pyruvoyltetrahydropterin. 7,8-Dihydroneopterin 3'-triphosphate <=> 6-Pyruvoyltetrahydropterin + Triphosphate (R04286, EC 4.2.3.12). Catalysed by 6-pyruvoyltetrahydropterin/6-carboxytetrahydropterin synthase: GF1_09830.
* Ammonia <=> L-Glutamine. ATP + L-Glutamate + Ammonia <=> ADP + Orthophosphate + L-Glutamine (R00253, EC 6.3.1.2). Catalysed by glutamine synthetase: GF1_01050.
* (2R)-3-Sulfolactate <=> 3-Sulfopyruvate. (2R)-3-Sulfolactate + NAD+ <=> 3-Sulfopyruvate + NADH + H+ (R07136, EC 1.1.1.37). Catalysed by malate dehydrogenase: mdh.
* D-Glyceraldehyde <=> D-Glycerate. D-Glyceraldehyde + H2O + Oxidized ferredoxin <=> D-Glycerate + H+ + Reduced ferredoxin (R08571, EC 1.2.7.5). Catalysed by aldehyde:ferredoxin oxidoreductase: GF1_08000, GF1_13640.
* L-Tyrosine <=> 3-(4-Hydroxyphenyl)pyruvate. L-Tyrosine + 2-Oxoglutarate <=> 3-(4-Hydroxyphenyl)pyruvate + L-Glutamate (R00734, EC 2.6.1.1, 2.6.1.9). Catalysed by aspartate aminotransferase: GF1_04200; histidinol-phosphate aminotransferase: hisC; aspartate aminotransferase: GF1_07040.
* O-Phospho-L-homoserine <=> L-Threonine. O-Phospho-L-homoserine + H2O <=> L-Threonine + Orthophosphate (R01466, EC 4.2.3.1). Catalysed by threonine synthase: thrC (GF1_04700).
* Pantothenate <=> D-4'-Phosphopantothenate. ATP + Pantothenate <=> ADP + D-4'-Phosphopantothenate (R03018, EC 2.7.1.33). Catalysed by type III pantothenate kinase: coaX (GF1_14750).
* Nitrate <=> Nitrite. Nitrite + Acceptor + H2O <=> Nitrate + Reduced acceptor (R00798, EC 1.7.99.-). Catalysed by nitrate reductase (cytochrome): napA (GF1_09890), GF1_19860.
* Nitrate <=> Nitrite. 2 Ferrocytochrome + Nitrate <=> 2 Ferricytochrome + Nitrite + H2O (R03071, EC 1.9.6.1). Catalysed by nitrate reductase (cytochrome): napA, GF1_19860.
* GTP <=> (8S)-3',8-Cyclo-7,8-dihydroguanosine 5'-triphosphate. GTP + S-Adenosyl-L-methionine + Reduced acceptor <=> (8S)-3',8-Cyclo-7,8-dihydroguanosine 5'-triphosphate + 5'-Deoxyadenosine + L-Methionine + Acceptor (R09394, EC 4.1.99.22). Catalysed by GTP 3',8-cyclase: moaA (GF1_17220).
* (8S)-3',8-Cyclo-7,8-dihydroguanosine 5'-triphosphate <=> Precursor Z. (8S)-3',8-Cyclo-7,8-dihydroguanosine 5'-triphosphate + H2O <=> Precursor Z + Diphosphate (R11372, EC 4.6.1.17). Catalysed by cyclic pyranopterin monophosphate synthase: GF1_19560.
* Adenylated molybdopterin <=> Molybdoenzyme molybdenum cofactor. Adenylated molybdopterin + Molybdate <=> Molybdoenzyme molybdenum cofactor + AMP + H2O (R09735, EC 2.10.1.1). Catalysed by molybdopterin molybdotransferase: GF1_07900, GF1_07910.
* L-Serine <=> Pyruvate. L-Serine <=> Pyruvate + Ammonia (R00220, EC 4.3.1.19). Catalysed by threonine dehydratase: GF1_18540.
* 8-Amino-7-(carboxyamino)nonanoate <=> Dethiobiotin. 8-Amino-7-(carboxyamino)nonanoate + ATP <=> Dethiobiotin + ADP + Orthophosphate (R12934, EC 6.3.3.3). Catalysed by dethiobiotin synthetase: bioD.
* 1D-myo-Inositol 3-phosphate <=> myo-Inositol. 1D-myo-Inositol 3-phosphate + H2O <=> myo-Inositol + Orthophosphate (R01187, EC 3.1.3.25). Catalysed by myo-inositol-1(or 4)-monophosphatase: suhB (GF1_11340).
* (S)-1-Pyrroline-5-carboxylate <=> L-Proline. L-Proline + NAD+ <=> (S)-1-Pyrroline-5-carboxylate + NADH + H+ (R01248, EC 1.5.1.2). Catalysed by pyrroline-5-carboxylate reductase: proC.
* Chorismate <=> Prephenate (R01715, EC 5.4.99.5). Catalysed by chorismate mutase / prephenate dehydratase: pheA (GF1_17190).
* Prephenate <=> Phenylpyruvate. Prephenate <=> Phenylpyruvate + H2O + CO2 (R01373, EC 4.2.1.51). Catalysed by chorismate mutase / prephenate dehydratase: pheA.
* Phenylpyruvate <=> L-Phenylalanine. L-Phenylalanine + 2-Oxoglutarate <=> Phenylpyruvate + L-Glutamate (R00694, EC 2.6.1.1, 2.6.1.9). Catalysed by aspartate aminotransferase: GF1_04200; histidinol-phosphate aminotransferase: hisC; aspartate aminotransferase: GF1_07040.
* Succinate semialdehyde <=> Succinate. Succinate semialdehyde + NAD+ + H2O <=> Succinate + NADH + H+ (R00713, EC 1.2.1.16). Catalysed by succinate-semialdehyde dehydrogenase / glutarate-semialdehyde dehydrogenase: davD.
* Succinate semialdehyde <=> Succinate. Succinate semialdehyde + NADP+ + H2O <=> Succinate + NADPH + H+ (R00714, EC 1.2.1.16, 1.2.1.79). Catalysed by succinate-semialdehyde dehydrogenase / glutarate-semialdehyde dehydrogenase: davD.
* Fe-coproporphyrin III <=> Heme. Fe-coproporphyrin III + 2 S-Adenosyl-L-methionine <=> Heme + 2 CO2 + 2 5'-Deoxyadenosine + 2 L-Methionine (R12002, EC 1.3.98.6). Catalysed by AdoMet-dependent heme synthase: GF1_03730.
* L-Arogenate <=> L-Phenylalanine. L-Arogenate <=> L-Phenylalanine + H2O + CO2 (R00691, EC 4.2.1.51). Catalysed by chorismate mutase / prephenate dehydratase: pheA.
* CO <=> Acetyl-CoA. Acetyl-CoA + Tetrahydrosarcinapterin <=> CoA + 5-Methyl-H4SPT + CO (R10219). Catalysed by acetyl-CoA decarbonylase/synthase, CODH/ACS complex subunit gamma: GF1_14220.
* Starch <=> D-Glucose 1-phosphate. Starch + Orthophosphate <=> Amylose + D-Glucose 1-phosphate (R02111, EC 2.4.1.1). Catalysed by 4-alpha-glucanotransferase: GF1_18930.
* D-Glucose 1-phosphate <=> D-Glucose 6-phosphate (R08639, EC 5.4.2.2). Catalysed by phosphomannomutase / phosphoglucomutase: xanA.
* UDP-N-acetyl-alpha-D-glucosamine <=> UDP-N-acetyl-D-mannosamine (R00420, EC 5.1.3.14). Catalysed by UDP-N-acetylglucosamine 2-epimerase (non-hydrolysing): GF1_00420, GF1_21520.
* Hexadecanoic acid <=> Palmitoyl-CoA. ATP + Hexadecanoic acid + CoA <=> AMP + Palmitoyl-CoA + Diphosphate (R01280, EC 6.2.1.3). Catalysed by long-chain-fatty-acid---CoA ligase: GF1_01340.
* Ubiquinone + NADH + H+ => Ubiquinol + NAD+. Ubiquinone + NADH + H+ + 4 H+ <=> Ubiquinol + NAD+ + 4 H+ (R11945, EC 7.1.1.2). Catalysed by NADH-quinone oxidoreductase subunit A: nuoA_1 (GF1_04230), nuoA_2 (GF1_30510); NADH-quinone oxidoreductase subunit B: nuoB_1 (GF1_04240), nuoB2 (GF1_30520), nuoB_2 (GF1_31240); NADH-quinone oxidoreductase subunit D: nuoD_1 (GF1_04260), nuoD1 (GF1_30540), nuoD_2 (GF1_31220); NADH-quinone oxidoreductase subunit H: nuoH_1 (GF1_30550), nuoH_2 (GF1_31210); NADH-quinone oxidoreductase subunit K: ndhE_1 (GF1_04310), nuoK (GF1_30580), ndhE_2 (GF1_31180); NADH-quinone oxidoreductase subunit L: GF1_30590; NADH-quinone oxidoreductase subunit M: nuoM3 (GF1_04350), GF1_30600, GF1_31140; NADH-quinone oxidoreductase subunit N: nuoN-1 (GF1_30610).
* D-Ribose 5-phosphate <=> 5-Phospho-alpha-D-ribose 1-diphosphate. ATP + D-Ribose 5-phosphate <=> AMP + 5-Phospho-alpha-D-ribose 1-diphosphate (R01049, EC 2.7.6.1). Catalysed by ribose-phosphate pyrophosphokinase: prsA_2 (GF1_13060).
* Malonyl-[acyl-carrier protein] + Hexadecanoyl-[acp] <=> 3-Oxostearoyl-[acp]. Hexadecanoyl-[acp] + Malonyl-[acyl-carrier protein] <=> 3-Oxostearoyl-[acp] + Acyl-carrier protein + CO2 (R07762, EC 2.3.1.179, 2.3.1.41). Catalysed by 3-oxoacyl-[acyl-carrier-protein] synthase I: fabB; 3-oxoacyl-[acyl-carrier-protein] synthase II: GF1_10320.
* 3-Oxostearoyl-[acp] <=> (3R)-3-Hydroxyoctadecanoyl-[acyl-carrier protein]. 3-Oxostearoyl-[acp] + NADPH + H+ <=> (3R)-3-Hydroxyoctadecanoyl-[acyl-carrier protein] + NADP+ (R07763, EC 1.1.1.100). Catalysed by 3-oxoacyl-[acyl-carrier protein] reductase: fabG_1, GF1_10290, fabG_2.
* (3R)-3-Hydroxyoctadecanoyl-[acyl-carrier protein] <=> (2E)-Octadecenoyl-[acp]. (3R)-3-Hydroxyoctadecanoyl-[acyl-carrier protein] <=> (2E)-Octadecenoyl-[acp] + H2O (R07764, EC 2.3.1.-, 4.2.1.-). Catalysed by 3-hydroxyacyl-[acyl-carrier-protein] dehydratase: fabZ.
* (2E)-Octadecenoyl-[acp] <=> Octadecanoyl-[acyl-carrier protein]. (2E)-Octadecenoyl-[acp] + NADH + H+ <=> Octadecanoyl-[acyl-carrier protein] + NAD+ (R07765, EC 1.3.1.9). Catalysed by enoyl-[acyl-carrier protein] reductase I: fabI.
* Retinol <=> Retinal. Retinol + NAD+ <=> Retinal + NADH + H+ (R02124, EC 1.1.1.1). Catalysed by alcohol dehydrogenase, propanol-preferring: GF1_04630.
* L-Glutamate <=> L-Glutamine. L-Glutamine + H2O <=> L-Glutamate + Ammonia (R00256, EC 6.3.5.5). Catalysed by carbamoyl-phosphate synthase large subunit: carB; carbamoyl-phosphate synthase small subunit: carA.
* L-Glutamate <=> D-Glutamate (R00260, EC 5.1.1.3). Catalysed by glutamate racemase: murI (GF1_22250).
* 2-Oxoglutarate <=> L-Glutamate. 2 L-Glutamate + NADP+ <=> L-Glutamine + 2-Oxoglutarate + NADPH + H+ (R00114, EC 1.4.1.13). Catalysed by glutamate synthase (NADPH) large chain: GF1_04780; glutamate synthase (NADPH) small chain: GF1_24990.
* (4R)-4-Hydroxy-2-oxoglutarate <=> L-erythro-4-Hydroxyglutamate. L-erythro-4-Hydroxyglutamate + 2-Oxoglutarate <=> (4R)-4-Hydroxy-2-oxoglutarate + L-Glutamate (R05052, EC 2.6.1.1). Catalysed by aspartate aminotransferase: GF1_04200; aspartate aminotransferase: GF1_07040.
* Glyoxylate <=> Glycolate. Glycolate + Acceptor <=> Glyoxylate + Reduced acceptor (R00476, EC 1.1.99.14). Catalysed by glycolate dehydrogenase FAD-linked subunit: glcD-1.
* Ammonia <=> Hydroxylamine. Ammonia + NAD+ + H2O <=> Hydroxylamine + NADH + H+ (R00143, EC 1.7.99.1). Catalysed by hydroxylamine reductase: GF1_17480.
* Acetate <=> Acetyl-CoA. ATP + Acetate + CoA <=> ADP + Acetyl-CoA + Orthophosphate (R00229, EC 6.2.1.13). Catalysed by acetate---CoA ligase (ADP-forming): GF1_15610.
* Acetate <=> Acetyl adenylate. ATP + Acetate <=> Diphosphate + Acetyl adenylate (R00316, EC 6.2.1.1). Catalysed by acetyl-CoA synthetase: acsA.
* Acetyl adenylate <=> Acetyl-CoA. Acetyl adenylate + CoA <=> AMP + Acetyl-CoA (R00236, EC 6.2.1.1). Catalysed by acetyl-CoA synthetase: acsA.
* Methylphosphonate <=> alpha-D-Ribose 1-methylphosphonate 5-triphosphate. ATP + Methylphosphonate <=> alpha-D-Ribose 1-methylphosphonate 5-triphosphate + Adenine (R10185, EC 2.7.8.37). Catalysed by alpha-D-ribose 1-methylphosphonate 5-triphosphate synthase subunit PhnL: phnL (GF1_27810); alpha-D-ribose 1-methylphosphonate 5-triphosphate synthase subunit PhnI: GF1_27780.
* alpha-D-Ribose 1-methylphosphonate 5-triphosphate <=> alpha-D-Ribose 1-methylphosphonate 5-phosphate. alpha-D-Ribose 1-methylphosphonate 5-triphosphate + H2O <=> alpha-D-Ribose 1-methylphosphonate 5-phosphate + Diphosphate (R10186, EC 3.6.1.63). Catalysed by alpha-D-ribose 1-methylphosphonate 5-triphosphate diphosphatase: phnM (GF1_27820).
* alpha-D-Ribose 1-methylphosphonate 5-phosphate <=> alpha-D-Ribose 1,2-cyclic phosphate 5-phosphate. alpha-D-Ribose 1-methylphosphonate 5-phosphate + S-Adenosyl-L-methionine + Reduced acceptor <=> alpha-D-Ribose 1,2-cyclic phosphate 5-phosphate + Methane + L-Methionine + 5'-Deoxyadenosine + Acceptor (R10204, EC 4.7.1.1). Catalysed by alpha-D-ribose 1-methylphosphonate 5-phosphate C-P lyase: phnJ (GF1_27790).
* Acetyl phosphate <=> Acetate. Acetyl phosphate + H2O <=> Acetate + Orthophosphate (R00317, EC 3.6.1.7). Catalysed by acylphosphatase: GF1_24520.
* L-Cysteate <=> 3-Sulfopyruvate. L-Cysteate + 2-Oxoglutarate <=> 3-Sulfopyruvate + L-Glutamate (R02433, EC 2.6.1.1). Catalysed by aspartate aminotransferase: GF1_04200; aspartate aminotransferase: GF1_07040.
* D-Alanine <=> D-Alanyl-D-alanine. ATP + 2 D-Alanine <=> ADP + Orthophosphate + D-Alanyl-D-alanine (R01150, EC 6.3.2.4). Catalysed by D-alanine-D-alanine ligase: ddl (GF1_01620).
* 3-Sulfinylpyruvate <=> 3-Sulfino-L-alanine. 3-Sulfino-L-alanine + 2-Oxoglutarate <=> 3-Sulfinylpyruvate + L-Glutamate (R02619, EC 2.6.1.1). Catalysed by aspartate aminotransferase: GF1_04200; aspartate aminotransferase: GF1_07040.
* L-Cysteine + [Enzyme]-cysteine <=> [Enzyme]-S-sulfanylcysteine. [Enzyme]-cysteine + L-Cysteine <=> [Enzyme]-S-sulfanylcysteine + L-Alanine (R07460, EC 2.8.1.7). Catalysed by cysteine desulfurase: GF1_21830.
* Mercaptopyruvate <=> L-Cysteine. L-Cysteine + 2-Oxoglutarate <=> Mercaptopyruvate + Glutamate (R00896, EC 2.6.1.1). Catalysed by aspartate aminotransferase: GF1_04200; aspartate aminotransferase: GF1_07040.
* Phosphoenolpyruvate <=> Pyruvate. Nucleoside triphosphate + Pyruvate <=> NDP + Phosphoenolpyruvate (R02320, EC 2.7.1.40). Catalysed by pyruvate kinase: GF1_27480.
* Oxaloacetate <=> L-Aspartate. L-Aspartate + H2O + Oxygen <=> Oxaloacetate + Ammonia + Hydrogen peroxide (R00357, EC 1.4.3.16). Catalysed by L-aspartate oxidase: nadB.
* 5'-Methylthioadenosine <=> 5'-S-Methyl-5'-thioinosine. 5'-Methylthioadenosine + H2O <=> 5'-S-Methyl-5'-thioinosine + Ammonia (R09660, EC 3.5.4.31). Catalysed by 5-methylthioadenosine/S-adenosylhomocysteine deaminase: mtaD_1 (GF1_00100), mtaD_2 (GF1_04740).
* Itaconate <=> Itaconyl-CoA. ATP + Itaconate + CoA <=> ADP + Orthophosphate + Itaconyl-CoA (R02404, EC 6.2.1.5). Catalysed by succinyl-CoA synthetase alpha subunit: GF1_29600; succinyl-CoA synthetase beta subunit: sucC.
* D-Fructose 6-phosphate <=> D-Fructose 1,6-bisphosphate. Diphosphate + D-Fructose 6-phosphate <=> Orthophosphate + D-Fructose 1,6-bisphosphate (R00764, EC 2.7.1.90). Catalysed by ATP-dependent phosphofructokinase / diphosphate-dependent phosphofructokinase: pfk-1.
* GTP <=> Guanosine 3'-diphosphate 5'-triphosphate. ATP + GTP <=> AMP + Guanosine 3'-diphosphate 5'-triphosphate (R00429, EC 2.7.6.5). Catalysed by GTP diphosphokinase / guanosine-3',5'-bis(diphosphate) 3'-diphosphatase: GF1_23070.
* Guanosine 3',5'-bis(diphosphate) <=> GDP. Guanosine 3',5'-bis(diphosphate) + H2O <=> GDP + Diphosphate (R00336, EC 3.1.7.2). Catalysed by GTP diphosphokinase / guanosine-3',5'-bis(diphosphate) 3'-diphosphatase: GF1_23070.
* GDP <=> GTP. GTP + Pyruvate <=> GDP + Phosphoenolpyruvate (R00430, EC 2.7.1.40). Catalysed by pyruvate kinase: GF1_27480.
* Guanine <=> GMP. GMP + Diphosphate <=> Guanine + 5-Phospho-alpha-D-ribose 1-diphosphate (R01229, EC 2.4.2.22, 2.4.2.8). Catalysed by hypoxanthine phosphoribosyltransferase: GF1_00290; xanthine phosphoribosyltransferase: gpt (GF1_31580).
* Xanthine <=> Xanthosine 5'-phosphate. Xanthosine 5'-phosphate + Diphosphate <=> Xanthine + 5-Phospho-alpha-D-ribose 1-diphosphate (R02142, EC 2.4.2.22, 2.4.2.8). Catalysed by hypoxanthine phosphoribosyltransferase: GF1_00290; xanthine phosphoribosyltransferase: gpt.
* Xanthosine 5'-phosphate <=> Xanthosine. Xanthosine 5'-phosphate + H2O <=> Xanthosine + Orthophosphate (R02719, EC 3.1.3.5). Catalysed by 5'/3'-nucleotidase: surE.
* Xanthosine <=> Xanthine. Xanthosine + Orthophosphate <=> Xanthine + alpha-D-Ribose 1-phosphate (R02297, EC 2.4.2.1). Catalysed by purine-nucleoside phosphorylase: GF1_04710.
* dGTP <=> dGMP. dGTP + H2O <=> dGMP + Diphosphate (R01855, EC 3.6.1.-). Catalysed by XTP/dITP diphosphohydrolase: GF1_30820.
* dGTP <=> Deoxyguanosine. dGTP + H2O <=> Deoxyguanosine + Triphosphate (R01856, EC 3.1.5.1). Catalysed by dGTPase: GF1_02860.
* Deoxyguanosine <=> dGMP. dGMP + H2O <=> Deoxyguanosine + Orthophosphate (R01968, EC 3.1.3.5). Catalysed by 5'/3'-nucleotidase: surE.
* Deoxyguanosine <=> Guanine. Deoxyguanosine + Orthophosphate <=> Guanine + 2-Deoxy-D-ribose 1-phosphate (R01969, EC 2.4.2.1). Catalysed by purine-nucleoside phosphorylase: GF1_04710.
* GTP <=> dGTP. GTP + Formate <=> dGTP + CO2 + H2O (R11633, EC 1.1.98.6). Catalysed by ribonucleoside-triphosphate reductase (formate): GF1_26260.
* Dihydrofolate <=> Folate. Dihydrofolate + NAD+ <=> Folate + NADH + H+ (R02235, EC 1.5.1.3). Catalysed by dihydrofolate reductase: folA.
* Folate <=> Tetrahydrofolate. Tetrahydrofolate + 2 NAD+ <=> Folate + 2 NADH + 2 H+ (R00937, EC 1.5.1.3). Catalysed by dihydrofolate reductase: folA.
* Folinic acid <=> 5,10-Methenyltetrahydrofolate. ATP + Folinic acid + H+ <=> ADP + Orthophosphate + 5,10-Methenyltetrahydrofolate (R02301, EC 6.3.3.2). Catalysed by 5-formyltetrahydrofolate cyclo-ligase: GF1_30680.
* Tetrahydrofolate <=> 10-Formyltetrahydrofolate. L-Methionyl-tRNA + 10-Formyltetrahydrofolate <=> Tetrahydrofolate + N-Formylmethionyl-tRNA (R03940, EC 2.1.2.9). Catalysed by methionyl-tRNA formyltransferase: fmt (GF1_28280).
* Tetrahydrofolate <=> 5,10-Methenyltetrahydrofolate. 5'-Phosphoribosylglycinamide + 5,10-Methenyltetrahydrofolate + H2O <=> 5'-Phosphoribosyl-N-formylglycinamide + Tetrahydrofolate (R04326, EC 2.1.2.2). Catalysed by phosphoribosylglycinamide formyltransferase 1: purN.
* Folate <=> Tetrahydrofolate. Tetrahydrofolate + 2 NADP+ <=> Folate + 2 NADPH + 2 H+ (R00940, EC 1.5.1.3). Catalysed by dihydrofolate reductase: folA.
* Dihydrofolate <=> Folate. Dihydrofolate + NADP+ <=> Folate + NADPH + H+ (R02236, EC 1.5.1.3). Catalysed by dihydrofolate reductase: folA.
* L-Methionine <=> Methanethiol. O-Acetyl-L-homoserine + Methanethiol <=> L-Methionine + Acetate (R00651, EC 2.5.1.49). Catalysed by O-acetylhomoserine (thiol)-lyase: metY (GF1_32200).
* Hydrogen sulfide <=> Thiosulfate. Thiosulfate + Menaquinol <=> Sulfite + Hydrogen sulfide + Menaquinone (R10149, EC 1.8.5.5). Catalysed by thiosulfate reductase / polysulfide reductase chain A: GF1_06580, GF1_10120, GF1_30490.
* Adenylyl sulfate <=> P1,P4-Bis(5'-adenosyl)tetraphosphate. Adenylyl sulfate + ATP <=> Sulfate + P1,P4-Bis(5'-adenosyl)tetraphosphate (R01618, EC 2.7.7.53). Catalysed by ATP adenylyltransferase: GF1_24960.
* Adenosine <=> Adenine. Adenosine + Orthophosphate <=> Adenine + alpha-D-Ribose 1-phosphate (R01561, EC 2.4.2.1). Catalysed by purine-nucleoside phosphorylase: GF1_04710.
* P1,P4-Bis(5'-adenosyl)tetraphosphate <=> ADP. ADP + ATP <=> Orthophosphate + P1,P4-Bis(5'-adenosyl)tetraphosphate (R00126, EC 2.7.7.53). Catalysed by ATP adenylyltransferase: GF1_24960.
* dATP <=> dADP. dATP + Pyruvate <=> dADP + Phosphoenolpyruvate (R01138, EC 2.7.1.40). Catalysed by pyruvate kinase: GF1_27480.
